Methionine and cysteine metabolism in Raoultella ornithinolytica B6
Subsystem of AGORA2 Raoultella ornithinolytica B6, a genome-scale metabolic model of Raoultella ornithinolytica B6, version 2.01. It holds 27 reactions and 27 genes.

reaction | equation | compartment | EC | gene rule | PMID
2-Hydroxy-3-keto-5-methylthiopentenyl-1-phosphate isomerase | 2-Hydroxy-3-keto-5-methylthiopentenyl-1-phosphate => 2,3-diketo-5-methylthio-1-phosphopentane | cytosol | 5.3.2.5 | BN1645_RS13170 | -
Acireductone Synthase (Homo Sapiens) | 2,3-diketo-5-methylthio-1-phosphopentane + H2O => 1,2-Dihydroxy-5-(Methylthio)Pent-1-En-3-One + H+ + phosphate | cytosol | - | BN1645_RS13170 | -
Acireductone Dixoygenase 1 (Homo Sapiens) | 1,2-Dihydroxy-5-(Methylthio)Pent-1-En-3-One + O2 => 2-keto-4-methylthiobutyrate + Formate + H+ | cytosol | - | BN1645_RS13175 | -
2-keto-4-methylthiobutyrate transamination | 2-keto-4-methylthiobutyrate + L-glutamate => 2-Oxoglutarate + L-methionine | cytosol | 2.6.1.5, 2.6.1.57 | BN1645_RS13165 | -
Methionine Adenosyltransferase | ATP + H2O + L-methionine => S-Adenosyl-L-methionine + phosphate + Diphosphate | cytosol | 2.5.1.6 | BN1645_RS23730 or BN1645_RS04195 | -
Methyltransferase | 5 Methyltetrahydropteroyltri L glutamate + S-Adenosyl-L-homocysteine + H+ <=> S-Adenosyl-L-methionine + Tetrahydropteroyltri L glutamate | cytosol | 2.1.1.- | BN1645_RS19095 or BN1645_RS10275 | -
homocysteine S-methyltransferase | S-Adenosyl-L-methionine + L-homocysteine => S-Adenosyl-L-homocysteine + H+ + L-methionine | cytosol | 2.1.1.10 | BN1645_RS14990 | -
Adenosylhomocysteinase | S-Adenosyl-L-homocysteine + H2O <=> Adenosine + L-homocysteine | cytosol | 3.3.1.1 | BN1645_RS02365 | -
Cystathionine Beta-Synthase | L-homocysteine + L-serine => L-cystathionine + H2O | cytosol | 4.2.1.22 | BN1645_RS23485 | -
Cystathionine G-Lyase | L-cystathionine + H2O => 2-Oxobutanoate + L-cysteine + Ammonium | cytosol | 4.4.1.1 | BN1645_RS23480 | -
O-succinylhomoserine lyase (elimination), reversible | H2O + O-Succinyl-L-homoserine <=> 2-Oxobutanoate + H+ + Ammonium + Succinate | cytosol | 4.2.99.9 | BN1645_RS19495 | -
O-succinylhomoserine lyase reversible | L-cysteine + O-Succinyl-L-homoserine <=> L-cystathionine + H+ + Succinate | cytosol | 4.2.99.9 | BN1645_RS19495 | -
cystathionine b-lyase | L-cystathionine + H2O => L-homocysteine + Ammonium + Pyruvate | cytosol | 4.4.1.8 | BN1645_RS23365 or BN1645_RS16825 | -
Homocysteine Methyltransferase | L-homocysteine + S-Methyl-L-methionine => H+ + 2 L-methionine | cytosol | 2.1.1.10 | BN1645_RS14990 | -
L-methionine-S-oxide reductase, reversible | L-Methionine Sulfoxide + Reduced thioredoxin <=> H2O + L-methionine + Oxidized thioredoxin | cytosol | 1.8.4.13, 1.8.4.14 | BN1645_RS17700 | -
5-MethyltetrahydrofolateL-homocysteine S-methyltransferase | 5-Methyltetrahydrofolate + L-homocysteine <=> H+ + L-methionine + 5,6,7,8-Tetrahydrofolate | cytosol | 2.1.1.13 | BN1645_RS18750 | -
cysteine synthase (Thiosulfate) | O-Acetyl-L-serine + Reduced thioredoxin + thiosulfate(2-) <=> Acetate + L-cysteine + H+ + Sulfite + Oxidized thioredoxin | cytosol | 2.5.1.47 | BN1645_RS00665 | -
Cysteine Desulfhydrase | L-cysteine + H2O => Hydrogen sulfide + Ammonium + Pyruvate | cytosol | 4.4.1.1 | BN1645_RS23480 or (BN1645_RS23365 or BN1645_RS16825) | -
cysteine synthase | O-Acetyl-L-serine + Hydrogen sulfide => Acetate + L-cysteine + H+ | cytosol | 2.5.1.47 | BN1645_RS00665 or (BN1645_RS00620 or BN1645_RS14435) | -
O-Acetyl-L-homoserine succinate-lyase (adding cysteine) | O-Acetyl-L-homoserine + L-cysteine => Acetate + L-cystathionine + H+ | cytosol | 2.5.1.48 | BN1645_RS19495 | -
5 methyltetrahydropteroyltriglutamate homocysteine S methyltransferase | 5 Methyltetrahydropteroyltri L glutamate + L-homocysteine => L-methionine + Tetrahydropteroyltri L glutamate | cytosol | 2.1.1.14 | BN1645_RS19095 or BN1645_RS10275 | -
S-adenosylhomocysteine nucleosidase reversible | S-Adenosyl-L-homocysteine + H2O <=> Adenine + S-Ribosyl-L-homocysteine | cytosol | 3.2.2.9 | BN1645_RS15555 and BN1645_RS15555 | -
S-ribosylhomocysteine cleavage enzyme | S-Ribosyl-L-homocysteine => 4,5-dihydroxy-2,3-pentanedione + L-homocysteine | cytosol | 4.4.1.21 | BN1645_RS25260 | -
homoserine O-succinyltransferase | L-homoserine + Succinyl-CoA => CoA + O-Succinyl-L-homoserine | cytosol | 2.3.1.46 | BN1645_RS18780 | -
RE3009C | Phosphoadenosine phosphosulfate + Reduced thioredoxin => 2 H+ + adenosine 3,5-bismonophosphate(4-) + Sulfite + Oxidized thioredoxin | cytosol | - | unknown gene and BN1645_RS24840 | -
Serine acetyltransferase (EC 2.3.1.30) | Acetyl-CoA + L-serine => O-Acetyl-L-serine + CoA | cytosol | 2.3.1.30 | BN1645_RS20800 | -
L-Serine Ammonia-Lyase Ec:4.3.1.17 | L-serine => Ammonium + Pyruvate | cytosol | 4.3.1.17 | (BN1645_RS03715 or BN1645_RS04070 or BN1645_RS24725) and (BN1645_RS03715 or BN1645_RS04070 or BN1645_RS24725) | -